A KEGG organism pathway
Organism: Blattabacterium sp. (Blattella germanica) Bge (Prokaryotes > Bacteria > Bacteroidota > Blattabacterium)
Projected from a reference pathway through KEGG orthologs, so not all of it need apply to this organism.

Reaction sequence 1 (genes listed for only part of it)
Step 1: GTP => 2,5-Diamino-6-(5-phospho-D-ribosylamino)pyrimidin-4(3H)-one. GTP + 4 H2O <=> Formate + 2,5-Diamino-6-(5-phospho-D-ribosylamino)pyrimidin-4(3H)-one + 2 Orthophosphate (R00425, EC 3.5.4.25). Catalysed by 3,4-dihydroxy 2-butanone 4-phosphate synthase / GTP cyclohydrolase II: ribBA (BLBBGE_323).
Step 2: 2,5-Diamino-6-(5-phospho-D-ribosylamino)pyrimidin-4(3H)-one => 5-Amino-6-(5'-phosphoribosylamino)uracil. 2,5-Diamino-6-(5-phospho-D-ribosylamino)pyrimidin-4(3H)-one + H2O <=> 5-Amino-6-(5'-phosphoribosylamino)uracil + Ammonia (R03459, EC 3.5.4.26). Catalysed by diaminohydroxyphosphoribosylaminopyrimidine deaminase / 5-amino-6-(5-phosphoribosylamino)uracil reductase: ribD (BLBBGE_143).
Step 3: 5-Amino-6-(5'-phosphoribosylamino)uracil => 5-Amino-6-(5'-phospho-D-ribitylamino)uracil. 5-Amino-6-(5'-phospho-D-ribitylamino)uracil + NADP+ <=> 5-Amino-6-(5'-phosphoribosylamino)uracil + NADPH + H+ (R03458, EC 1.1.1.193). Catalysed by diaminohydroxyphosphoribosylaminopyrimidine deaminase / 5-amino-6-(5-phosphoribosylamino)uracil reductase: ribD.
Step 4: 5-Amino-6-(5'-phospho-D-ribitylamino)uracil => 5-Amino-6-(1-D-ribitylamino)uracil. Reaction R07280. No gene is listed for this step.
Step 5: New starting compound: D-Ribulose 5-phosphate => L-3,4-Dihydroxybutan-2-one 4-phosphate. D-Ribulose 5-phosphate <=> L-3,4-Dihydroxybutan-2-one 4-phosphate + Formate (R07281, EC 4.1.99.12). Catalysed by 3,4-dihydroxy 2-butanone 4-phosphate synthase: ribBA.
Step 6: 5-Amino-6-(1-D-ribitylamino)uracil + L-3,4-Dihydroxybutan-2-one 4-phosphate => 6,7-Dimethyl-8-(D-ribityl)lumazine. 5-Amino-6-(1-D-ribitylamino)uracil + L-3,4-Dihydroxybutan-2-one 4-phosphate <=> 6,7-Dimethyl-8-(D-ribityl)lumazine + 2 H2O + Orthophosphate (R04457, EC 2.5.1.78). Catalysed by 6,7-dimethyl-8-ribityllumazine synthase: ribH (BLBBGE_547).
Step 7: 6,7-Dimethyl-8-(D-ribityl)lumazine => Riboflavin. 2 6,7-Dimethyl-8-(D-ribityl)lumazine <=> Riboflavin + 5-Amino-6-(1-D-ribitylamino)uracil (R00066, EC 2.5.1.9). Catalysed by riboflavin synthase: ribE (BLBBGE_076).
Step 8: Riboflavin => FMN. ATP + Riboflavin <=> ADP + FMN (R00549, EC 2.7.1.26). Catalysed by riboflavin kinase / FMN adenylyltransferase: ribF (BLBBGE_072).
Step 9: FMN => FAD. ATP + FMN <=> Diphosphate + FAD (R00161, EC 2.7.7.2). Catalysed by riboflavin kinase / FMN adenylyltransferase: ribF.

This pathway is Riboflavin metabolism - Blattabacterium sp. (Blattella germanica) Bge.
KEGG pathway bbl00740
Class: Metabolism > Metabolism of cofactors and vitamins
